Andres (Talon-Jost/SynCom): indole glucosinolate activation (intact plant cell)
Organism: an organism or community that the file does not name
28 reactions and 4 genes.

1. Thioglucoside glucohydrolase, EC 3.2.1.147, 3.2.3.1
   H2O + Glucobrassicin -> H+ + D-Glucose + Sulfate + 3-Indoleacetonitrile + S  (cytosol)
   Genes: gnl_DSMZ_unitig_0_quiver_consensus_2118860_2117133

2. S-(2,2-dichloro-1-hydroxy)ethyl-glutathione 2,2-dichloroacetaldehyde-lyase (glutathione-forming), EC 2.5.1.18
   S-(2,2-Dichloro-1-hydroxy)ethyl glutathione -> GSH + 2,2-Dichloroacetaldehyde  (cytosol)
   Genes: gnl_DSMZ_unitig_0_quiver_consensus_6778747_6778091
   KEGG R07091; MetaNetX MNXR110799

3. glutathione gamma-glutamylaminopeptidase, EC 3.4.19.13
   H2O + GSH -> L-Glutamate + Cys-Gly  (cytosol)
   Genes: gnl_DSMZ_unitig_0_quiver_consensus_5940337_5941956 or gnl_DSMZ_unitig_0_quiver_consensus_863820_865259
   KEGG R00494; MetaNetX MNXR100136

4. (1R)-hydroxy-(2R)-glutathionyl-1,2-dihydronaphthalene glutathione-lyase (epoxide-forming), EC 2.5.1.18
   GSH + (1R,2S)-Naphthalene epoxide <-> (1R)-Hydroxy-(2R)-glutathionyl-1,2-dihydronaphthalene  (cytosol)
   Genes: gnl_DSMZ_unitig_0_quiver_consensus_6778747_6778091
   KEGG R07002; MetaNetX MNXR110715

5. (1R)-glutathionyl-(2R)-hydroxy-1,2-dihydronaphthalene glutathione-lyase (epoxide-forming), EC 2.5.1.18
   GSH + (1S,2R)-Naphthalene epoxide <-> (1R)-Glutathionyl-(2R)-hydroxy-1,2-dihydronaphthalene  (cytosol)
   Genes: gnl_DSMZ_unitig_0_quiver_consensus_6778747_6778091
   KEGG R07003; MetaNetX MNXR110716

6. (1S)-hydroxy-(2S)-glutathionyl-1,2-dihydronaphthalene glutathione-lyase (epoxide-forming), EC 2.5.1.18
   GSH + (1S,2R)-Naphthalene epoxide <-> (1S)-Hydroxy-(2S)-glutathionyl-1,2-dihydronaphthalene  (cytosol)
   Genes: gnl_DSMZ_unitig_0_quiver_consensus_6778747_6778091
   KEGG R07004; MetaNetX MNXR110717

7. 1-nitro-7-hydroxy-8-glutathionyl-7,8-dihydronaphthalene glutathione-lyase (epoxide-forming), EC 2.5.1.18
   GSH + 1-Nitronaphthalene-7,8-oxide <-> 1-Nitro-7-hydroxy-8-glutathionyl-7,8-dihydronaphthalene  (cytosol)
   Genes: gnl_DSMZ_unitig_0_quiver_consensus_6778747_6778091
   KEGG R07023; MetaNetX MNXR110735

8. 1-nitro-7-glutathionyl-8-hydroxy-7,8-dihydronaphthalene glutathione-lyase (epoxide-forming), EC 2.5.1.18
   GSH + 1-Nitronaphthalene-7,8-oxide <-> 1-Nitro-7-glutathionyl-8-hydroxy-7,8-dihydronaphthalene  (cytosol)
   Genes: gnl_DSMZ_unitig_0_quiver_consensus_6778747_6778091
   KEGG R07024; MetaNetX MNXR110736

9. 1-nitro-5-hydroxy-6-glutathionyl-5,6-dihydronaphthalene glutathione-lyase (epoxide-forming), EC 2.5.1.18
   GSH + 1-Nitronaphthalene-5,6-oxide <-> 1-Nitro-5-hydroxy-6-glutathionyl-5,6-dihydronaphthalene  (cytosol)
   Genes: gnl_DSMZ_unitig_0_quiver_consensus_6778747_6778091
   KEGG R07025; MetaNetX MNXR110737

10. 1-nitro-5-glutathionyl-6-hydroxy-5,6-dihydronaphthalene glutathione-lyase (epoxide-forming), EC 2.5.1.18
   GSH + 1-Nitronaphthalene-5,6-oxide <-> 1-Nitro-5-glutathionyl-6-hydroxy-5,6-dihydronaphthalene  (cytosol)
   Genes: gnl_DSMZ_unitig_0_quiver_consensus_6778747_6778091
   KEGG R07026; MetaNetX MNXR110738

11. 3,4-dihydro-3-hydroxy-4-S-glutathionyl bromobenzene glutathione-lyase (epoxide-forming), EC 2.5.1.18
   GSH + Bromobenzene-3,4-oxide <-> 3,4-Dihydro-3-hydroxy-4-S-glutathionyl bromobenzene  (cytosol)
   Genes: gnl_DSMZ_unitig_0_quiver_consensus_6778747_6778091
   KEGG R07069; MetaNetX MNXR110777

12. 2,3-dihydro-2-S-glutathionyl-3-hydroxy bromobenzene glutathione-lyase (epoxide-forming), EC 2.5.1.18
   GSH + Bromobenzene-2,3-oxide <-> 2,3-Dihydro-2-S-glutathionyl-3-hydroxy bromobenzene  (cytosol)
   Genes: gnl_DSMZ_unitig_0_quiver_consensus_6778747_6778091
   KEGG R07070; MetaNetX MNXR110778

13. 4,5-dihydro-4-hydroxy-5-S-glutathionyl-benzo[a]pyrene glutathione-lyase (epoxide-forming), EC 2.5.1.18
   GSH + Benzo[a]pyrene-4,5-oxide <-> 4,5-Dihydro-4-hydroxy-5-S-glutathionyl-benzo[a]pyrene  (cytosol)
   Genes: gnl_DSMZ_unitig_0_quiver_consensus_6778747_6778091
   KEGG R07083; MetaNetX MNXR110791

14. 7,8-dihydro-7-hydroxy-8-S-glutathionyl-benzo[a]pyrene hydrolase, EC 2.5.1.18
   GSH + Benzo[a]pyrene-7,8-diol <-> H2O + 7,8-Dihydro-7-hydroxy-8-S-glutathionyl-benzo[a]pyrene  (cytosol)
   Genes: gnl_DSMZ_unitig_0_quiver_consensus_6778747_6778091
   KEGG R07084; MetaNetX MNXR110792

15. 7,8-dihydro-7-hydroxy-8-S-glutathionyl-benzo[a]pyrene hydrolase, EC 2.5.1.18
   GSH + Benzo[a]pyrene-cis-7,8-dihydrodiol <-> H2O + 7,8-Dihydro-7-hydroxy-8-S-glutathionyl-benzo[a]pyrene  (cytosol)
   Genes: gnl_DSMZ_unitig_0_quiver_consensus_6778747_6778091

16. 1,1-dichloroethylene-epoxide:glutathione S-(chloroepoxyethyl)transferase [2-(S-glutathionyl)acetyl-chloride-forming], EC 2.5.1.18
   GSH + 2,2-Dichlorooxirane <-> H+ + Cl- + 2-(S-Glutathionyl)acetyl chloride  (cytosol)
   Genes: gnl_DSMZ_unitig_0_quiver_consensus_6778747_6778091
   KEGG R07092; MetaNetX MNXR110800

17. chloroacetyl-chloride:glutathione S-chloroacetyltransferase, EC 2.5.1.18
   GSH + Chloroacetyl chloride <-> H+ + Cl- + S-(2-Chloroacetyl)glutathione  (cytosol)
   Genes: gnl_DSMZ_unitig_0_quiver_consensus_6778747_6778091
   KEGG R07093; MetaNetX MNXR110801

18. trichloroethene:glutathione S-(1,2-dichlorovinyl)transferase, EC 2.5.1.18
   GSH + TCE <-> H+ + Cl- + DCVG  (cytosol)
   Genes: gnl_DSMZ_unitig_0_quiver_consensus_6778747_6778091
   KEGG R07100; MetaNetX MNXR110808

19. 2-(S-glutathionyl)acetyl-chloride:glutathione 2-(S-glutathionyl)acetyltransferase, EC 2.5.1.18
   GSH + 2-(S-Glutathionyl)acetyl chloride <-> H+ + Cl- + 2-(S-Glutathionyl)acetyl glutathione  (cytosol)
   Genes: gnl_DSMZ_unitig_0_quiver_consensus_6778747_6778091
   KEGG R07094; MetaNetX MNXR110802

20. 1,2-dibromoethane:glutathione ethylenetransferase (episulfonium-forming), EC 2.5.1.18
   GSH + 1,2-Dibromoethane <-> H+ + 2 HBr + Glutathione episulfonium ion  (cytosol)
   Genes: gnl_DSMZ_unitig_0_quiver_consensus_6778747_6778091
   KEGG R07113; MetaNetX MNXR110821

21. 2-bromoacetaldehyde:glutathione S-(formylmethyl)transferase, EC 2.5.1.18
   GSH + 2-Bromoacetaldehyde <-> H+ + HBr + S-(Formylmethyl)glutathione  (cytosol)
   Genes: gnl_DSMZ_unitig_0_quiver_consensus_6778747_6778091
   KEGG R07116; MetaNetX MNXR110824

22. RX:glutathione R-transferase, EC 2.5.1.18
   GSH + RX <-> H+ + HX + R-S-Glutathione  (cytosol)
   Genes: gnl_DSMZ_unitig_0_quiver_consensus_6778747_6778091

23. R-nitrile:glutathione R-transferase, EC 2.5.1.18
   GSH + R-CN <-> H+ + HCN + R-S-Glutathione  (cytosol)
   Genes: gnl_DSMZ_unitig_0_quiver_consensus_6778747_6778091
   KEGG R08511; MetaNetX MNXR112054

24. 4-glutathionyl cyclophosphamide hydrolase, EC 2.5.1.18
   GSH + Aldophosphamide -> H2O + 4-Glutathionyl cyclophosphamide  (cytosol)
   Genes: gnl_DSMZ_unitig_0_quiver_consensus_6778747_6778091
   KEGG R08280; MetaNetX MNXR111835

25. glutathione-S-transferase, EC 2.5.1.18
   GSH + 2,3-Epoxyaflatoxin B1 <-> Aflatoxin B1exo-8,9-epoxide-GSH  (cytosol)
   Genes: gnl_DSMZ_unitig_0_quiver_consensus_6778747_6778091

26. Thioglucoside glucohydrolase, EC 3.2.1.147, 3.2.3.1
   Thiol + Sugar -> H2O + Thioglucoside  (cytosol)
   Genes: gnl_DSMZ_unitig_0_quiver_consensus_2118860_2117133
   KEGG R01237; MetaNetX MNXR106876

27. Thioglucoside glucohydrolase, EC 3.2.1.147, 3.2.3.1
   H2O + Glucobrassicin -> H+ + beta-D-Glucose + Sulfate + 3-Indoleacetonitrile + S  (cytosol)
   Genes: gnl_DSMZ_unitig_0_quiver_consensus_2118860_2117133

28. Thioglucoside glucohydrolase, EC 3.2.1.147, 3.2.3.1
   H2O + Glucobrassicin -> H+ + Sulfate + 3-Indoleacetonitrile + S + ALPHA-D-GLUCOSE  (cytosol)
   Genes: gnl_DSMZ_unitig_0_quiver_consensus_2118860_2117133

Genes: gnl_DSMZ_unitig_0_quiver_consensus_5940337_5941956, gnl_DSMZ_unitig_0_quiver_consensus_863820_865259, gnl_DSMZ_unitig_0_quiver_consensus_2118860_2117133, gnl_DSMZ_unitig_0_quiver_consensus_6778747_6778091